Exchange/demand reaction in an organism or community that the file does not name
Subsystem of BC04_20 (blhansen/GEM_method_review), a genome-scale metabolic model of an organism or community that the file does not name. It holds 61 reactions.
The model file names no subsystems; reactions are grouped by the subsystem or pathway that their identifiers have in BiGG, VMH, KEGG or MetaCyc, so a group may be only a fragment of its pathway.

Boundary reactions, extracellular space, both ways: gamma-aminobutyric acid; acetate; acetoacetate; acetaldehyde; Acetone; adenosine; 2-oxoglutarate(2-); L-alanine; L-argininium(1+); L-asparagine; L-aspartate(1-); L-cysteinylglycine; choline; carbon dioxide; (R)-carnitine; L-cysteine; cytidine; 2'-deoxyinosine; 2-deoxy-D-ribose; iron(2+); iron(3+); D-fructose; D-galactose; L-glutamine; L-glutamate(1-); glycine; glycerol; glutathionate(1-); proton; water; hydrogen peroxide; hydrogencarbonate; palmitate; L-histidine; inosine; (S)-lactate; gamma-linolenate; L-lysinium(1+); maltose; L-methionine; ammonium; dioxygen; ornithine; oxalate(2-); hydrogenphosphate; propionate; L-proline; pyruvate; D-ribose; riboflavin; L-serine; sulfate; succinate(2-); thymidine; 1,4-butanediammonium; spermidine(3+); lithocholate; 5'-S-methyl-5'-thioadenosine; S-adenosyl-L-homocysteine; (S)-malate(2-); sn-glycerol 3-phosphate(2-).